Riboflavin metabolism in Saccharomyces cerevisiae S288C
Subsystem of Model Exported from COBRA Toolbox (hongzhonglu/yeast_GEM_multi_omics_analysis), a genome-scale metabolic model of Saccharomyces cerevisiae S288C. It holds 10 reactions and 12 genes.

1. 3,4-dihydroxy-2-butanone-4-phosphate synthase
   D-ribulose 5-phosphate => 2-hydroxy-3-oxobutyl phosphate + formate + H+  (cytoplasm)
   Genes: RIB3

2. riboflavin synthase
   2-hydroxy-3-oxobutyl phosphate + 5-amino-6-(D-ribitylamino)uracil => 6,7-dimethyl-8-(1-D-ribityl)lumazine + H+ + 2 H2O + phosphate  (cytoplasm)
   Genes: RIB4
   Note: model.S(601,738) curated (PR #222)

3. riboflavin synthase
   2 6,7-dimethyl-8-(1-D-ribityl)lumazine + H+ => 5-amino-6-(D-ribitylamino)uracil + riboflavin  (cytoplasm)
   Genes: RIB5
   Note: model.S(601,739) curated (PR #222)

4. riboflavin-5-phosphate phosphohydrolase
   FMN + H2O <=> phosphate + riboflavin  (cytoplasm)
   Genes: DIA3
   Note: added after new annotation (PR #142)

5. acid phosphatase (secreted)
   FMN + H2O => phosphate + riboflavin  (cytoplasm)
   Genes: PHO5 or PHO11 or PHO3 or PHO12

6. FMN adenylyltransferase
   ATP + FMN + H+ => diphosphate + FAD  (cytoplasm)
   Genes: FAD1

7. GTP cyclohydrolase II
   GTP + 3 H2O => 2,5-diamino-4-hydroxy-6-(5-phosphoribosylamino)pyrimidine + diphosphate + formate + 2 H+  (cytoplasm)
   Genes: RIB1

8. 2,5-diamino-6-ribosylamino-4(3H)-pyrimidinone 5'-phosphate reductase (NADPH)
   2,5-diamino-4-hydroxy-6-(5-phosphoribosylamino)pyrimidine + H+ + NADPH => 2,5-diamino-6-(5-phosphono)ribitylamino-4(3H)-pyrimidinone + NADP(+)  (cytoplasm)
   Genes: RIB7

9. 2,5-diamino-6-ribitylamino-4(3H)-pyrimidinone 5'-phosphate deaminase
   2,5-diamino-6-(5-phosphono)ribitylamino-4(3H)-pyrimidinone + H+ + H2O => 5-amino-6-(5-phosphoribitylamino)uracil + ammonium  (cytoplasm)
   Genes: RIB2
   Note: KEGG ID curated (PR #220)

10. pyrimidine phosphatase
   5-amino-6-(5-phosphoribitylamino)uracil + H2O => 5-amino-6-(D-ribitylamino)uracil + phosphate  (cytoplasm)